Fructose and mannose metabolism in Dyella thiooxydans
Subsystem of KBase model GCF_001641285.1, a genome-scale metabolic model of Dyella thiooxydans. It holds 3 reactions and 4 genes.
The model file names no subsystems; reactions are grouped by the subsystem or pathway that their identifiers have in BiGG, VMH, KEGG or MetaCyc, so a group may be only a fragment of its pathway.

- D-mannose-6-phosphate <-> D-Mannose1-phosphate in the cytosol. D-Mannose 6-phosphate 1,6-phosphomutase (EC 5.4.2.8), encoded by ATSB10_RS14960 and ATSB10_RS17645.
- GDP + D-Mannose1-phosphate <-> Phosphate + GDP-mannose in the cytosol. GDP:D-mannose-1-phosphate guanylyltransferase (EC 2.7.7.22), encoded by ATSB10_RS17700.
- GDP-mannose -> H2O + GDP-4-dehydro-D-rhamnose in the cytosol. GDP-mannose 4,6-hydro-lyase (GDP-4-dehydro-6-deoxy-D-mannose-forming) (EC 4.2.1.47), encoded by ATSB10_RS17685.